One subsystem of 47886.11 (emmamglass/ProbioticsAndWomensHealth), a genome-scale metabolic model of Pseudomonas luteola: 8 reactions and 13 genes.
The model file names no subsystems; reactions are grouped by the subsystem or pathway that their identifiers have in BiGG, VMH, KEGG or MetaCyc, so a group may be only a fragment of its pathway.
The model names genes by KEGG entries, such as sclf:BB341_21495. These are probably homologs, not this organism's own genes.

1. glycine oxidase, EC 1.4.3.19
   Glycine -> Iminoglycine + 2 H+  (cytosol)
   Genes: sclf:BB341_21495 or bvv:BHK69_23560 or ppt:PPS_0612

2. Hydroxymethylpyrimidine Kinase (Phosphorylating), EC 2.7.1.49
   Toxopyrimidine + ATP <-> ADP + H+ + 4-Amino-5-phosphomethyl-2-methylpyrimidine  (cytosol)
   Genes: pit:PIN17_A0736 or plul:FOB45_21395

3. Hydroxymethylpyrimidine Phosphokinase, EC 2.7.4.7
   4-Amino-5-phosphomethyl-2-methylpyrimidine + ATP <-> 4-Amino-2-methyl-5-diphosphomethylpyrimidine + ADP  (cytosol)
   Genes: pit:PIN17_A0736 or plul:FOB45_21395

4. Tmp-Ppase, EC 2.5.1.3
   4-Methyl-5--2-phosphoethyl-thiazole + H+ + 4-Amino-2-methyl-5-diphosphomethylpyrimidine <-> PPi + Thiamine phosphate  (cytosol)
   Genes: plul:FOB45_21400 or bam:Bamb_5573

5. Rxnqt-4191.D, EC 3.1.3.-, 3.1.3.100, 3.1.3.2
   Thiamine phosphate + H2O -> Thiamin + Phosphate + H+  (cytosol)
   Genes: plul:FOB45_22425 or llm:llmg_1854 or ern:BFV67_04425 or psuu:Psuf_007680

6. Thiamin Diphosphate Phosphohydrolase, EC 3.6.1.15
   TPP + H2O <-> Phosphate + H+ + Thiamine phosphate  (cytosol)
   Genes: plul:FOB45_22425 or psuu:Psuf_007680

7. ATP:thiamin-phosphate phosphotransferase, EC 2.7.4.16
   ATP + Thiamine phosphate -> ADP + TPP  (cytosol)
   Genes: plul:FOB45_22590

8. 1-Deoxy-D-Xylulose-5-Phosphate Synthase, EC 2.2.1.7
   Pyruvate + H+ + Glyceraldehyde3-phosphate -> CO2 + 1-deoxy-D-xylulose5-phosphate  (cytosol)
   Genes: plul:FOB45_22565

Subsystem: Thiamine metabolism